A KEGG organism pathway
Organism: Spirosoma pollinicola (Prokaryotes > Bacteria > Bacteroidota > Spirosoma) (part 3 of 3)
Derived from the reference map by orthology, which does not show that the pathway is active here.

Further reactions
- sn-Glycerol 3-phosphate <=> Glycerone phosphate. sn-Glycerol 3-phosphate + NADP+ <=> Glycerone phosphate + NADPH + H+ (R00844, EC 1.1.1.94). Catalysed by glycerol-3-phosphate dehydrogenase (NAD(P)+): CWM47_25255.
- sn-Glycerol 3-phosphate <=> Glycerone phosphate. sn-Glycerol 3-phosphate + FAD <=> Glycerone phosphate + FADH2 (R00848, EC 1.1.5.3). Catalysed by glycerol-3-phosphate dehydrogenase: CWM47_27105.
- sn-Glycerol 3-phosphate <=> 1-Acyl-sn-glycerol 3-phosphate. Acyl phosphate + sn-Glycerol 3-phosphate <=> 1-Acyl-sn-glycerol 3-phosphate + Orthophosphate (R12241, EC 2.3.1.275). Catalysed by acyl phosphate:glycerol-3-phosphate acyltransferase: plsY (CWM47_27470).
- D-Ribulose 5-phosphate <=> D-Xylulose 5-phosphate (R01529, EC 5.1.3.1). Catalysed by ribulose-phosphate 3-epimerase: CWM47_07665.
- 2-Polyprenyl-6-methoxy-1,4-benzoquinone <=> 2-Polyprenyl-3-methyl-6-methoxy-1,4-benzoquinone. 2-Polyprenyl-6-methoxy-1,4-benzoquinone + S-Adenosyl-L-methionine <=> 2-Polyprenyl-3-methyl-6-methoxy-1,4-benzoquinone + S-Adenosyl-L-homocysteine (R08774). Catalysed by demethylmenaquinone methyltransferase / 2-methoxy-6-polyprenyl-1,4-benzoquinol methylase: CWM47_24185.
- D-Fructose 6-phosphate <=> D-Fructose 1,6-bisphosphate. ATP + D-Fructose 6-phosphate <=> ADP + D-Fructose 1,6-bisphosphate (R00756, EC 2.7.1.11). Catalysed by 6-phosphofructokinase 1: pfkA (CWM47_05725).
- D-Fructose 1,6-bisphosphate <=> Glycerone phosphate + D-Glyceraldehyde 3-phosphate (R01068, EC 4.1.2.13). Catalysed by fructose-bisphosphate aldolase, class II: CWM47_13240.
- D-Glyceraldehyde 3-phosphate <=> Glycerone phosphate (R01015, EC 5.3.1.1). Catalysed by triosephosphate isomerase (TIM): CWM47_10550.
- D-Glyceraldehyde 3-phosphate <=> 3-Phospho-D-glyceroyl phosphate. D-Glyceraldehyde 3-phosphate + Orthophosphate + NAD+ <=> 3-Phospho-D-glyceroyl phosphate + NADH + H+ (R01061, EC 1.2.1.12). Catalysed by glyceraldehyde 3-phosphate dehydrogenase (phosphorylating): CWM47_13810, gap (CWM47_14600).
- D-Glyceraldehyde 3-phosphate + D-Fructose 6-phosphate <=> D-Erythrose 4-phosphate + D-Xylulose 5-phosphate. D-Fructose 6-phosphate + D-Glyceraldehyde 3-phosphate <=> D-Erythrose 4-phosphate + D-Xylulose 5-phosphate (R01067, EC 2.2.1.1). Catalysed by transketolase: CWM47_02175, CWM47_02190, CWM47_13640, CWM47_13650, tkt (CWM47_20330).
- D-Glyceraldehyde 3-phosphate + Sedoheptulose 7-phosphate <=> D-Xylulose 5-phosphate + D-Ribose 5-phosphate. Sedoheptulose 7-phosphate + D-Glyceraldehyde 3-phosphate <=> D-Ribose 5-phosphate + D-Xylulose 5-phosphate (R01641, EC 2.2.1.1). Catalysed by transketolase: CWM47_02175, CWM47_02190, CWM47_13640, CWM47_13650, tkt.
- D-Ribose 5-phosphate <=> 5-Phospho-alpha-D-ribose 1-diphosphate. ATP + D-Ribose 5-phosphate <=> AMP + 5-Phospho-alpha-D-ribose 1-diphosphate (R01049, EC 2.7.6.1). Catalysed by ribose-phosphate pyrophosphokinase: CWM47_25730.
- D-Ribose 5-phosphate <=> D-Ribulose 5-phosphate (R01056, EC 5.3.1.6). Catalysed by ribose 5-phosphate isomerase B: rpiB (CWM47_00180).
- D-Glyceraldehyde 3-phosphate + Sedoheptulose 7-phosphate <=> D-Erythrose 4-phosphate + D-Fructose 6-phosphate. Sedoheptulose 7-phosphate + D-Glyceraldehyde 3-phosphate <=> D-Erythrose 4-phosphate + D-Fructose 6-phosphate (R08575, EC 2.2.1.2). Catalysed by transaldolase: fsa (CWM47_18030), tal (CWM47_20335).
- D-Fructose 6-phosphate <=> D-Fructose 1,6-bisphosphate. D-Fructose 1,6-bisphosphate + H2O <=> D-Fructose 6-phosphate + Orthophosphate (R00762, EC 3.1.3.11). Catalysed by fructose-1,6-bisphosphatase I: CWM47_06780.
- 2-Oxoadipate <=> Glutaryl-CoA. 2-Oxoadipate + CoA + NAD+ <=> Glutaryl-CoA + CO2 + NADH + H+ (R01933, EC 1.2.1.-). Catalysed by dihydrolipoyl dehydrogenase: lpdA; 2-oxoglutarate dehydrogenase E2 component (dihydrolipoamide succinyltransferase): CWM47_07330, CWM47_11800.
- Glutaryl-CoA <=> Crotonoyl-CoA. Glutaryl-CoA + Electron-transferring flavoprotein <=> Crotonoyl-CoA + Reduced electron-transferring flavoprotein + CO2 (R02488, EC 1.3.8.6). Catalysed by glutaryl-CoA dehydrogenase: CWM47_30260.
- Deacetylcephalosporin C <=> Cephalosporin C. Cephalosporin C + H2O <=> Deacetylcephalosporin C + Acetate (R03062, EC 3.1.1.41). Catalysed by cephalosporin-C deacetylase: CWM47_33780.
- Indole <=> L-Tryptophan. L-Serine + Indole <=> L-Tryptophan + H2O (R00674, EC 4.2.1.20). Catalysed by tryptophan synthase alpha chain: CWM47_29650, trpA; tryptophan synthase beta chain: trpB.
- L-Arginine <=> L-Citrulline. L-Arginine + H2O <=> L-Citrulline + Ammonia (R00552, EC 3.5.3.6). Catalysed by arginine deiminase: CWM47_34545.
- L-Arginine <=> Agmatine. L-Arginine <=> Agmatine + CO2 (R00566, EC 4.1.1.19). Catalysed by arginine decarboxylase: CWM47_35620.
- Agmatine <=> N-Carbamoylputrescine. Agmatine + H2O <=> N-Carbamoylputrescine + Ammonia (R01416, EC 3.5.3.12). Catalysed by agmatine deiminase: CWM47_01650, CWM47_09825.
- Agmatine <=> N1-[(S)-3-amino-3-carboxypropyl]agmatine. N1-[(S)-3-amino-3-carboxypropyl]agmatine + NADP+ + H2O <=> Agmatine + L-Aspartate 4-semialdehyde + NADPH + H+ (R13291, EC 1.5.1.55). Catalysed by carboxyaminopropylagmatine dehydrogenase: CWM47_08885.
- N1-[(S)-3-amino-3-carboxypropyl]agmatine <=> N1-(3-Aminopropyl)agmatine. N1-[(S)-3-amino-3-carboxypropyl]agmatine <=> N1-(3-Aminopropyl)agmatine + CO2 (R13284, EC 4.1.1.127). Catalysed by carboxyaminopropylagmatine decarboxylase: nspC (CWM47_12205).
- Propanoyl-CoA <=> (S)-Methylmalonyl-CoA. ATP + Propanoyl-CoA + HCO3- <=> ADP + Orthophosphate + (S)-Methylmalonyl-CoA (R01859, EC 6.4.1.3). Catalysed by propionyl-CoA carboxylase beta subunit: CWM47_19680.
- Prephenate <=> 3-(4-Hydroxyphenyl)pyruvate. Prephenate + NAD+ <=> 3-(4-Hydroxyphenyl)pyruvate + CO2 + NADH + H+ (R01728, EC 1.3.1.12). Catalysed by prephenate dehydrogenase: CWM47_24500.
- Isocitrate <=> Oxalosuccinate. Isocitrate + NADP+ <=> Oxalosuccinate + NADPH + H+ (R01899, EC 1.1.1.42). Catalysed by isocitrate dehydrogenase: CWM47_24000.
- Oxalosuccinate <=> 2-Oxoglutarate. Oxalosuccinate <=> 2-Oxoglutarate + CO2 (R00268, EC 1.1.1.42). Catalysed by isocitrate dehydrogenase: CWM47_24000.
- (S)-Malate <=> Oxaloacetate. (S)-Malate + Quinone <=> Oxaloacetate + Hydroquinone (R00361, EC 1.1.5.4). Catalysed by malate dehydrogenase (quinone): CWM47_00070.
- (S)-Malate <=> Fumarate. (S)-Malate <=> Fumarate + H2O (R01082, EC 4.2.1.2). Catalysed by fumarate hydratase, class II: fumC (CWM47_00150).
- D-Glucose 1-phosphate <=> ADP-glucose. ADP-glucose + H2O <=> AMP + D-Glucose 1-phosphate (R00951, EC 3.6.1.21). Catalysed by ADP-sugar diphosphatase: CWM47_15590.
- D-Glucose 1-phosphate <=> alpha-D-Glucose 6-phosphate (R00959, EC 5.4.2.2). Catalysed by phosphoglucomutase: CWM47_18220.
- alpha-D-Glucose 6-phosphate <=> beta-D-Glucose 6-phosphate (R02739, EC 5.3.1.9). Catalysed by glucose-6-phosphate isomerase: CWM47_09005.
- beta-D-Glucose 6-phosphate <=> D-Glucono-1,5-lactone 6-phosphate. beta-D-Glucose 6-phosphate + NADP+ <=> D-Glucono-1,5-lactone 6-phosphate + NADPH + H+ (R02736, EC 1.1.1.363, 1.1.1.49). Catalysed by glucose-6-phosphate 1-dehydrogenase: CWM47_00175.
- D-Glucono-1,5-lactone 6-phosphate <=> 6-Phospho-D-gluconate. D-Glucono-1,5-lactone 6-phosphate + H2O <=> 6-Phospho-D-gluconate (R02035, EC 3.1.1.31). Catalysed by 6-phosphogluconolactonase: pgl (CWM47_00165); 6-phosphogluconolactonase: CWM47_15525.
- 6-Phospho-D-gluconate <=> D-Ribulose 5-phosphate. 6-Phospho-D-gluconate + NADP+ <=> D-Ribulose 5-phosphate + CO2 + NADPH + H+ (R01528, EC 1.1.1.44). Catalysed by 6-phosphogluconate dehydrogenase: gnd (CWM47_24655).
- 6-Phospho-D-gluconate <=> D-Ribulose 5-phosphate. 6-Phospho-D-gluconate + NAD+ <=> D-Ribulose 5-phosphate + CO2 + NADH + H+ (R10221, EC 1.1.1.343). Catalysed by 6-phosphogluconate dehydrogenase: gnd.
- beta-D-Glucose 6-phosphate <=> D-Glucono-1,5-lactone 6-phosphate. beta-D-Glucose 6-phosphate + NAD+ <=> D-Glucono-1,5-lactone 6-phosphate + NADH + H+ (R10907, EC 1.1.1.363). Catalysed by glucose-6-phosphate 1-dehydrogenase: CWM47_00175.
- alpha-D-Glucose 6-phosphate <=> beta-D-Fructose 6-phosphate (R02740, EC 5.3.1.9). Catalysed by glucose-6-phosphate isomerase: CWM47_09005.
- alpha-D-Glucose 6-phosphate <=> D-Fructose 6-phosphate (R13199, EC 5.3.1.9). Catalysed by glucose-6-phosphate isomerase: CWM47_09005.
- D-Glucose 1-phosphate <=> D-Glucose 6-phosphate (R08639, EC 5.4.2.2). Catalysed by phosphoglucomutase: CWM47_18220.
- D-Glucose 6-phosphate <=> D-Glucose. ATP + D-Glucose <=> ADP + D-Glucose 6-phosphate (R00299, EC 2.7.1.2). Catalysed by glucokinase: CWM47_02745, CWM47_11165, CWM47_15915, CWM47_20170, CWM47_26055.
- D-Glucono-1,5-lactone <=> D-Gluconic acid. D-Glucono-1,5-lactone + H2O <=> D-Gluconic acid (R01519, EC 3.1.1.17). Catalysed by gluconolactonase: CWM47_06570, CWM47_19585, CWM47_22160, CWM47_24985.
- D-Gluconic acid <=> 6-Phospho-D-gluconate. ATP + D-Gluconic acid <=> ADP + 6-Phospho-D-gluconate (R01737, EC 2.7.1.12). Catalysed by gluconokinase: CWM47_09450.
- D-Glucose <=> D-Glucono-1,5-lactone. D-Glucose + Ubiquinone <=> D-Glucono-1,5-lactone + Ubiquinol (R06620, EC 1.1.5.2). Catalysed by quinoprotein glucose dehydrogenase: CWM47_01175, CWM47_07455, CWM47_16625, CWM47_22245, CWM47_27705.
- D-Glucose 6-phosphate <=> D-Fructose 6-phosphate (R00771, EC 5.3.1.9). Catalysed by glucose-6-phosphate isomerase: CWM47_09005.
- 1D-myo-Inositol 3-phosphate <=> myo-Inositol. 1D-myo-Inositol 3-phosphate + H2O <=> myo-Inositol + Orthophosphate (R01187, EC 3.1.3.25). Catalysed by myo-inositol-1(or 4)-monophosphatase: CWM47_13380.
- myo-Inositol <=> 2,4,6/3,5-Pentahydroxycyclohexanone. myo-Inositol + NAD+ <=> 2,4,6/3,5-Pentahydroxycyclohexanone + NADH + H+ (R01183, EC 1.1.1.18). Catalysed by myo-inositol 2-dehydrogenase / D-chiro-inositol 1-dehydrogenase: CWM47_11560.
- Starch <=> D-Glucose 1-phosphate. Starch + Orthophosphate <=> Amylose + D-Glucose 1-phosphate (R02111, EC 2.4.1.1). Catalysed by glycogen phosphorylase: CWM47_22000; 4-alpha-glucanotransferase: malQ (CWM47_11315).
- Starch <=> Maltose + Dextrin. Starch <=> Dextrin + Maltose (R02112, EC 3.2.1.1). Catalysed by alpha-amylase: CWM47_07660, CWM47_12465; maltose alpha-D-glucosyltransferase / alpha-amylase: treS (CWM47_03780), CWM47_12240, CWM47_23490.
- Maltodextrin <=> Maltose. Maltodextrin + H2O <=> Maltose (R11262, EC 3.2.1.1). Catalysed by alpha-amylase: CWM47_07660, CWM47_12465; maltose alpha-D-glucosyltransferase / alpha-amylase: treS, CWM47_12240, CWM47_23490.
- alpha,alpha-Trehalose <=> D-Glucose. alpha,alpha-Trehalose + H2O <=> 2 D-Glucose (R00010, EC 3.2.1.28). Catalysed by alpha,alpha-trehalase: CWM47_27120.
- L-Homoserine <=> O-Succinyl-L-homoserine. Succinyl-CoA + L-Homoserine <=> CoA + O-Succinyl-L-homoserine (R01777, EC 2.3.1.46). Catalysed by homoserine O-acetyltransferase/O-succinyltransferase: metX (CWM47_32960).
- O-Succinyl-L-homoserine <=> Succinate + L-Cystathionine. O-Succinyl-L-homoserine + L-Cysteine <=> L-Cystathionine + Succinate (R03260, EC 2.5.1.48). Catalysed by cystathionine gamma-synthase: CWM47_04295, CWM47_18795.
- Succinate <=> Succinyl-CoA. ATP + Succinate + CoA <=> ADP + Orthophosphate + Succinyl-CoA (R00405, EC 6.2.1.5). Catalysed by succinyl-CoA synthetase alpha subunit: CWM47_06450; succinyl-CoA synthetase beta subunit: CWM47_02150.
- Succinate <=> Fumarate. Quinone + Succinate <=> Hydroquinone + Fumarate (R02164, EC 1.3.5.1). Catalysed by succinate dehydrogenase flavoprotein subunit: sdhA (CWM47_26090); succinate dehydrogenase iron-sulfur subunit: CWM47_00485, CWM47_26095; succinate dehydrogenase cytochrome b subunit: CWM47_26085.
- L-Threonine <=> Glycine. L-Threonine <=> Glycine + Acetaldehyde (R00751, EC 4.1.2.48). Catalysed by threonine aldolase: CWM47_13995.
- L-Threonine <=> 2-Oxobutanoate. L-Threonine <=> 2-Oxobutanoate + Ammonia (R00996, EC 4.3.1.19). Catalysed by threonine dehydratase: CWM47_27685.
- Links Echinenone and 3'-Hydroxyechinenone. Echinenone + 2 Reduced ferredoxin + H+ + Oxygen <=> 3'-Hydroxyechinenone + 2 Oxidized ferredoxin + H2O (R07561, EC 1.14.15.24). Catalysed by beta-carotene 3-hydroxylase: CWM47_15460.
- Links 3'-Hydroxyechinenone and Adonixanthin. 3'-Hydroxyechinenone + 2 Reduced ferredoxin + H+ + Oxygen <=> Adonixanthin + 2 Oxidized ferredoxin + H2O (R07569, EC 1.14.15.24). Catalysed by beta-carotene 3-hydroxylase: CWM47_15460.
- Echinenone <=> 3-Hydroxyechinenone. Echinenone + 2 Reduced ferredoxin + H+ + Oxygen <=> 3-Hydroxyechinenone + 2 Oxidized ferredoxin + H2O (R07562, EC 1.14.15.24). Catalysed by beta-carotene 3-hydroxylase: CWM47_15460.
- 3-Hydroxyechinenone <=> Adonixanthin. 3-Hydroxyechinenone + 2 Reduced ferredoxin + H+ + Oxygen <=> Adonixanthin + 2 Oxidized ferredoxin + H2O (R07570, EC 1.14.15.24). Catalysed by beta-carotene 3-hydroxylase: CWM47_15460.
- Penicillin <=> 6-Aminopenicillanate. Penicillin + H2O <=> Carboxylate + 6-Aminopenicillanate (R02170, EC 3.5.1.11). Catalysed by penicillin G amidase: CWM47_15240, CWM47_24840.
- Penicillin <=> Penicilloic acid. Penicillin + H2O <=> Penicilloic acid (R06363, EC 3.5.2.6). Catalysed by beta-lactamase class A: CWM47_10190, CWM47_18785.
- Fe-coproporphyrin III <=> Coproporphyrin III. Fe-coproporphyrin III + 2 H+ <=> Coproporphyrin III + Fe2+ (R11329, EC 4.99.1.9). Catalysed by protoporphyrin/coproporphyrin ferrochelatase: CWM47_02360.
- Aminofructose 6-phosphate <=> Iminoerythrose 4-phosphate. Aminofructose 6-phosphate + D-Ribose 5-phosphate <=> Iminoerythrose 4-phosphate + Sedoheptulose 7-phosphate (R06590, EC 2.2.1.1). Catalysed by transketolase: CWM47_02175, CWM47_02190, CWM47_13640, CWM47_13650, tkt.
- AMP <=> ADP. ATP + AMP <=> 2 ADP (R00127, EC 2.7.4.3). Catalysed by adenylate kinase: CWM47_11425.
- IMP <=> 1-(5'-Phosphoribosyl)-5-formamido-4-imidazolecarboxamide. IMP + H2O <=> 1-(5'-Phosphoribosyl)-5-formamido-4-imidazolecarboxamide (R01127, EC 3.5.4.10). Catalysed by phosphoribosylaminoimidazolecarboxamide formyltransferase / IMP cyclohydrolase: CWM47_10865.
- IMP <=> Xanthosine 5'-phosphate. IMP + NAD+ + H2O <=> Xanthosine 5'-phosphate + NADH + H+ (R01130, EC 1.1.1.205). Catalysed by IMP dehydrogenase: CWM47_25185.
- Xanthosine 5'-phosphate <=> Xanthine. Xanthosine 5'-phosphate + Diphosphate <=> Xanthine + 5-Phospho-alpha-D-ribose 1-diphosphate (R02142, EC 2.4.2.8). Catalysed by hypoxanthine phosphoribosyltransferase: hpt (CWM47_15160).
- Xanthosine 5'-phosphate <=> Xanthosine. Xanthosine 5'-phosphate + H2O <=> Xanthosine + Orthophosphate (R02719, EC 3.1.3.5). Catalysed by 5'-nucleotidase: CWM47_05335; 5'/3'-nucleotidase: CWM47_14270.
- Xanthosine <=> Xanthine. Xanthosine + Orthophosphate <=> Xanthine + alpha-D-Ribose 1-phosphate (R02297, EC 2.4.2.1). Catalysed by purine-nucleoside phosphorylase: CWM47_22295, CWM47_28455.
- L-Asparagine <=> L-Aspartate. L-Asparagine + H2O <=> L-Aspartate + Ammonia (R00485, EC 3.5.1.1). Catalysed by L-asparaginase: CWM47_33750.
- Sulfate <=> Adenylyl sulfate. ATP + Sulfate <=> Diphosphate + Adenylyl sulfate (R00529, EC 2.7.7.4). Catalysed by sulfate adenylyltransferase subunit 1: CWM47_13910; sulfate adenylyltransferase subunit 2: CWM47_13920.
- L-Asparagine <=> L-Aspartate. ATP + L-Aspartate + L-Glutamine + H2O <=> AMP + Diphosphate + L-Asparagine + L-Glutamate (R00578, EC 6.3.5.4). Catalysed by asparagine synthase (glutamine-hydrolysing): CWM47_12000.
- N-Acetylornithine <=> L-Ornithine. N-Acetylornithine + H2O <=> Acetate + L-Ornithine (R00669, EC 3.5.1.16). Catalysed by acetylornithine deacetylase: CWM47_12975.
- Ethanol <=> Acetaldehyde. Ethanol + NADP+ <=> Acetaldehyde + NADPH + H+ (R00746, EC 1.1.1.2). Catalysed by alcohol dehydrogenase (NADP+): CWM47_00325.
- 5-Phosphoribosylamine <=> 5-Phospho-alpha-D-ribose 1-diphosphate. 5-Phosphoribosylamine + Diphosphate + L-Glutamate <=> L-Glutamine + 5-Phospho-alpha-D-ribose 1-diphosphate + H2O (R01072, EC 2.4.2.14). Catalysed by amidophosphoribosyltransferase: CWM47_27380.
- L-Leucine <=> 4-Methyl-2-oxopentanoate. L-Leucine + 2-Oxoglutarate <=> 4-Methyl-2-oxopentanoate + L-Glutamate (R01090, EC 2.6.1.42). Catalysed by branched-chain amino acid aminotransferase: CWM47_03720, CWM47_10430, CWM47_29835.
- Butanoyl-CoA <=> Crotonoyl-CoA. Butanoyl-CoA + FAD <=> FADH2 + Crotonoyl-CoA (R01175, EC 1.3.8.7). Catalysed by acyl-CoA dehydrogenase: CWM47_19425.
- alpha-D-Glucose <=> beta-D-Glucose (R01602, EC 5.1.3.3). Catalysed by aldose 1-epimerase: CWM47_06080, CWM47_06745, CWM47_12735, CWM47_17970.
- beta-D-Glucose <=> beta-D-Glucose 6-phosphate. ATP + beta-D-Glucose <=> ADP + beta-D-Glucose 6-phosphate (R01600, EC 2.7.1.2). Catalysed by glucokinase: CWM47_02745, CWM47_11165, CWM47_15915, CWM47_20170, CWM47_26055.
- alpha-D-Glucose <=> alpha-D-Glucose 6-phosphate. ATP + alpha-D-Glucose <=> ADP + alpha-D-Glucose 6-phosphate (R01786, EC 2.7.1.2). Catalysed by glucokinase: CWM47_02745, CWM47_11165, CWM47_15915, CWM47_20170, CWM47_26055.
- (S)-3-Hydroxybutanoyl-CoA <=> Acetoacetyl-CoA. (S)-3-Hydroxybutanoyl-CoA + NAD+ <=> Acetoacetyl-CoA + NADH + H+ (R01975, EC 1.1.1.35). Catalysed by 3-hydroxyacyl-CoA dehydrogenase / enoyl-CoA hydratase / 3-hydroxybutyryl-CoA epimerase: CWM47_26760.
- N-Acetylornithine <=> N-Acetyl-L-glutamate 5-semialdehyde. N-Acetylornithine + 2-Oxoglutarate <=> N-Acetyl-L-glutamate 5-semialdehyde + L-Glutamate (R02283, EC 2.6.1.11). Catalysed by acetylornithine/N-succinyldiaminopimelate aminotransferase: CWM47_19060.
- Bilirubin beta-diglucuronide <=> D-Urobilinogen. Bilirubin beta-diglucuronide + 2 H2O + 3 Reduced acceptor <=> D-Urobilinogen + 2 D-Glucuronate + 3 Acceptor (R04979, EC 3.2.1.31). Catalysed by beta-glucuronidase: CWM47_10620.
- Prunasin <=> Mandelonitrile. Prunasin + H2O <=> Mandelonitrile + D-Glucose (R02558, EC 3.2.1.21). Catalysed by beta-glucosidase: CWM47_00100, CWM47_06840; beta-glucosidase: CWM47_13735.
- Long-chain acyl-CoA <=> Long-chain alcohol. Long-chain acyl-CoA + 2 NADPH + 2 H+ <=> Long-chain alcohol + 2 NADP+ + CoA (R10104, EC 1.2.1.84). Catalysed by alcohol-forming fatty acyl-CoA reductase: CWM47_28475.
- Prunasin <=> Amygdalin. Prunasin + D-Glucose <=> Amygdalin + H2O (R02985, EC 3.2.1.21). Catalysed by beta-glucosidase: CWM47_00100, CWM47_06840; beta-glucosidase: CWM47_13735.
- (S)-3-Hydroxybutanoyl-CoA <=> Crotonoyl-CoA. (S)-3-Hydroxybutanoyl-CoA <=> Crotonoyl-CoA + H2O (R03026, EC 4.2.1.17). Catalysed by 3-hydroxyacyl-CoA dehydrogenase / enoyl-CoA hydratase / 3-hydroxybutyryl-CoA epimerase: CWM47_26760.
- (S)-2-Methylbutanoyl-CoA <=> 2-Methylbut-2-enoyl-CoA. (S)-2-Methylbutanoyl-CoA + Acceptor <=> 2-Methylbut-2-enoyl-CoA + Reduced acceptor (R03172, EC 1.3.8.7). Catalysed by acyl-CoA dehydrogenase: CWM47_19425.
- 5-Phosphoribosylamine <=> 5'-Phosphoribosylglycinamide. ATP + 5-Phosphoribosylamine + Glycine <=> ADP + Orthophosphate + 5'-Phosphoribosylglycinamide (R04144, EC 6.3.4.13). Catalysed by phosphoribosylamine---glycine ligase: CWM47_27410.
- 5'-Phosphoribosylglycinamide <=> 5'-Phosphoribosyl-N-formylglycinamide. 10-Formyltetrahydrofolate + 5'-Phosphoribosylglycinamide <=> Tetrahydrofolate + 5'-Phosphoribosyl-N-formylglycinamide (R04325, EC 2.1.2.2). Catalysed by phosphoribosylglycinamide formyltransferase 1: CWM47_26675.
- 5'-Phosphoribosyl-N-formylglycinamide <=> 2-(Formamido)-N1-(5'-phosphoribosyl)acetamidine. ATP + 5'-Phosphoribosyl-N-formylglycinamide + L-Glutamine + H2O <=> ADP + Orthophosphate + 2-(Formamido)-N1-(5'-phosphoribosyl)acetamidine + L-Glutamate (R04463, EC 6.3.5.3). Catalysed by phosphoribosylformylglycinamidine synthase subunit PurS: CWM47_18085; phosphoribosylformylglycinamidine synthase subunit PurQ / glutaminase: CWM47_23315; phosphoribosylformylglycinamidine synthase subunit PurL: CWM47_13375.
- 2-(Formamido)-N1-(5'-phosphoribosyl)acetamidine <=> Aminoimidazole ribotide. ATP + 2-(Formamido)-N1-(5'-phosphoribosyl)acetamidine <=> ADP + Orthophosphate + Aminoimidazole ribotide (R04208, EC 6.3.3.1). Catalysed by phosphoribosylformylglycinamidine cyclo-ligase: CWM47_27255.
- Aminoimidazole ribotide <=> 5-Carboxyamino-1-(5-phospho-D-ribosyl)imidazole. ATP + Aminoimidazole ribotide + HCO3- <=> ADP + Orthophosphate + 5-Carboxyamino-1-(5-phospho-D-ribosyl)imidazole (R07404, EC 6.3.4.18). Catalysed by 5-(carboxyamino)imidazole ribonucleotide synthase: CWM47_25225.
- 5-Carboxyamino-1-(5-phospho-D-ribosyl)imidazole <=> 1-(5-Phospho-D-ribosyl)-5-amino-4-imidazolecarboxylate (R07405, EC 5.4.99.18). Catalysed by 5-(carboxyamino)imidazole ribonucleotide mutase: purE (CWM47_27275).
- 1-(5-Phospho-D-ribosyl)-5-amino-4-imidazolecarboxylate <=> 1-(5'-Phosphoribosyl)-5-amino-4-(N-succinocarboxamide)-imidazole. ATP + 1-(5-Phospho-D-ribosyl)-5-amino-4-imidazolecarboxylate + L-Aspartate <=> ADP + Orthophosphate + 1-(5'-Phosphoribosyl)-5-amino-4-(N-succinocarboxamide)-imidazole (R04591, EC 6.3.2.6). Catalysed by phosphoribosylaminoimidazole-succinocarboxamide synthase: CWM47_00035.
- 1-(5'-Phosphoribosyl)-5-amino-4-(N-succinocarboxamide)-imidazole <=> 1-(5'-Phosphoribosyl)-5-amino-4-imidazolecarboxamide. 1-(5'-Phosphoribosyl)-5-amino-4-(N-succinocarboxamide)-imidazole <=> Fumarate + 1-(5'-Phosphoribosyl)-5-amino-4-imidazolecarboxamide (R04559, EC 4.3.2.2). Catalysed by adenylosuccinate lyase: CWM47_27455.
- 1-(5'-Phosphoribosyl)-5-amino-4-imidazolecarboxamide <=> 1-(5'-Phosphoribosyl)-5-formamido-4-imidazolecarboxamide. 10-Formyltetrahydrofolate + 1-(5'-Phosphoribosyl)-5-amino-4-imidazolecarboxamide <=> Tetrahydrofolate + 1-(5'-Phosphoribosyl)-5-formamido-4-imidazolecarboxamide (R04560, EC 2.1.2.3). Catalysed by phosphoribosylaminoimidazolecarboxamide formyltransferase / IMP cyclohydrolase: CWM47_10865.
- (2S,3S)-3-Hydroxy-2-methylbutanoyl-CoA <=> 2-Methylacetoacetyl-CoA. (2S,3S)-3-Hydroxy-2-methylbutanoyl-CoA + NAD+ <=> 2-Methylacetoacetyl-CoA + NADH + H+ (R04203, EC 1.1.1.35). Catalysed by 3-hydroxyacyl-CoA dehydrogenase / enoyl-CoA hydratase / 3-hydroxybutyryl-CoA epimerase: CWM47_26760.
- (2S,3S)-3-Hydroxy-2-methylbutanoyl-CoA <=> 2-Methylbut-2-enoyl-CoA. (2S,3S)-3-Hydroxy-2-methylbutanoyl-CoA <=> 2-Methylbut-2-enoyl-CoA + H2O (R04204, EC 4.2.1.17). Catalysed by 3-hydroxyacyl-CoA dehydrogenase / enoyl-CoA hydratase / 3-hydroxybutyryl-CoA epimerase: CWM47_26760.
- 2-Octaprenyl-6-methoxy-1,4-benzoquinone <=> 2-Octaprenyl-3-methyl-6-methoxy-1,4-benzoquinone. 2-Octaprenyl-6-methoxy-1,4-benzoquinone + S-Adenosyl-L-methionine <=> 2-Octaprenyl-3-methyl-6-methoxy-1,4-benzoquinone + S-Adenosyl-L-homocysteine (R04990). Catalysed by demethylmenaquinone methyltransferase / 2-methoxy-6-polyprenyl-1,4-benzoquinol methylase: CWM47_24185.
- Lathosterol <=> 7-Dehydrocholesterol. Lathosterol + 2 Ferrocytochrome b5 + Oxygen + 2 H+ <=> 7-Dehydrocholesterol + 2 Ferricytochrome b5 + 2 H2O (R07215, EC 1.14.19.20). Catalysed by Delta7-sterol 5-desaturase: CWM47_18135.
- UDP-glucose <=> D-Glucose 1-phosphate. UTP + D-Glucose 1-phosphate <=> Diphosphate + UDP-glucose (R00289, EC 2.7.7.9). Catalysed by UTP--glucose-1-phosphate uridylyltransferase: CWM47_12745, galU (CWM47_28685).
- UDP-glucose <=> Amylose. UDP-glucose + Amylose <=> UDP + Amylose (R00292, EC 2.4.1.11). Catalysed by glycogen synthase: CWM47_15435.
- D-Fructose <=> D-Fructose 6-phosphate. ATP + D-Fructose <=> ADP + D-Fructose 6-phosphate (R00760, EC 2.7.1.4). Catalysed by fructokinase: CWM47_04020, CWM47_06640.
- Sucrose <=> D-Fructose. Sucrose + H2O <=> D-Fructose + D-Glucose (R00801, EC 3.2.1.20). Catalysed by alpha-glucosidase: CWM47_03770, CWM47_04690.
- UDP-glucose <=> alpha,alpha'-Trehalose 6-phosphate. UDP-glucose + alpha-D-Glucose 6-phosphate <=> UDP + alpha,alpha'-Trehalose 6-phosphate (R02737, EC 2.4.1.15). Catalysed by trehalose 6-phosphate synthase/phosphatase: CWM47_18605.
- alpha,alpha'-Trehalose 6-phosphate <=> alpha,alpha-Trehalose. alpha,alpha'-Trehalose 6-phosphate + H2O <=> alpha,alpha-Trehalose + Orthophosphate (R02778, EC 3.1.3.12). Catalysed by trehalose 6-phosphate synthase/phosphatase: CWM47_18605.
- Prephytoene diphosphate <=> all-trans-Phytoene + Diphosphate (R07270, EC 2.5.1.32). Catalysed by 15-cis-phytoene synthase: CWM47_27435.
- Episterol + 2 Ferrocytochrome b5 + Oxygen + 2 H+ <=> 5,7,24(28)-Ergostatrienol + 2 Ferricytochrome b5 + 2 H2O (R07505). Catalysed by Delta7-sterol 5-desaturase: CWM47_18135.
- Enzyme N6-(dihydrolipoyl)lysine + NAD+ <=> Enzyme N6-(lipoyl)lysine + NADH + H+ (R07618, EC 1.8.1.4). Catalysed by dihydrolipoyl dehydrogenase: lpdA.

Other genes on the map
- plsX (CWM47_29430): phosphate acyltransferase PlsX [K03621; EC 2.3.1.274]
- CWM47_20155: acyltransferase [K12251; EC 3.5.1.53]
- CWM47_07785: RNA-binding protein [K21162]
- CWM47_11610: RNA-binding protein [K21162]
- CWM47_18010: RNA-binding protein [K21162]

This pathway is Biosynthesis of secondary metabolites - Spirosoma pollinicola.
KEGG pathway spir01110

Modules complete in this genome
- Lysine biosynthesis, DAP aminotransferase pathway, aspartate => lysine (M00527)
- Valine/isoleucine biosynthesis, pyruvate => valine / 2-oxobutanoate => isoleucine (M00019)
- Cysteine biosynthesis, serine => cysteine (M00021)
- Tryptophan biosynthesis, chorismate => tryptophan (M00023)
- Histidine biosynthesis, PRPP => histidine (M00026)
- Threonine biosynthesis, aspartate => homoserine => threonine (M00018)
- Heme biosynthesis, plants and bacteria, glutamate => heme (M00121)
- Lycopene biosynthesis, geranylgeranyl-PP => lycopene (M00097)
- Leucine biosynthesis, 2-oxoisovalerate => 2-oxoisocaproate (M00432)
- dTDP-L-Rha biosynthesis, Glc-1P => dTDP-L-Rha (M00793)
- Zeaxanthin biosynthesis, lycopene => beta-carotene => zeaxanthin (M01045)

Related pathways
- Glycolysis / Gluconeogenesis; Citrate cycle (TCA cycle); Pentose phosphate pathway; Ascorbate and aldarate metabolism; Steroid biosynthesis; Ubiquinone and other terpenoid-quinone biosynthesis; Arginine biosynthesis; Purine metabolism; Alanine, aspartate and glutamate metabolism; Glycine, serine and threonine metabolism; Monobactam biosynthesis; Cysteine and methionine metabolism; Valine, leucine and isoleucine degradation; Valine, leucine and isoleucine biosynthesis; Lysine biosynthesis; Penicillin and cephalosporin biosynthesis; Carbapenem biosynthesis; Histidine metabolism; Tryptophan metabolism; Phenylalanine, tyrosine and tryptophan biosynthesis; Novobiocin biosynthesis; Phenazine biosynthesis; Phosphonate and phosphinate metabolism; Cyanoamino acid metabolism; Starch and sucrose metabolism; Streptomycin biosynthesis; Polyketide sugar unit biosynthesis; Acarbose and validamycin biosynthesis; Glycerophospholipid metabolism; alpha-Linolenic acid metabolism; Glyoxylate and dicarboxylate metabolism; Butanoate metabolism; Riboflavin metabolism; Pantothenate and CoA biosynthesis; Porphyrin metabolism; Terpenoid backbone biosynthesis; Carotenoid biosynthesis; Biosynthesis of various plant secondary metabolites; Biosynthesis of siderophore group nonribosomal peptides
